CA (cumbof/muODE): aromatic biogenic amine degradation (bacteria)
Organism: an organism or community that the file does not name
25 reactions and 2 genes.

1. 2,5-dioxopentanoate:NADP+ 5-oxidoreductase (rxn00196_c0), EC 1.2.1.3
   H2O + NADP + 2,5-Dioxopentanoate <=> 2 H+ + NADPH + 2-Oxoglutarate  (cytosol)
   Genes: AAVN02000002_1_54 or AAVN02000011_1_64

2. Acetaldehyde:NAD+ oxidoreductase (rxn00506_c0), EC 1.2.1.3
   H2O + NAD + Acetaldehyde => 2 H+ + NADH + Acetate  (cytosol)
   Genes: AAVN02000002_1_54 or AAVN02000011_1_64

3. 3-aminopropanal:NAD+ oxidoreductase (rxn00653_c0), EC 1.2.1.3
   2 H+ + NADH + beta-Alanine <=> H2O + NAD + 3-Aminopropanal  (cytosol)
   Genes: AAVN02000002_1_54 or AAVN02000011_1_64

4. D-Glyceraldehyde:NAD+ oxidoreductase (rxn01286_c0), EC 1.2.1.3
   H2O + NAD + D-Glyceraldehyde => 2 H+ + NADH + Glycerate  (cytosol)
   Genes: AAVN02000002_1_54 or AAVN02000011_1_64

5. 4-Aminobutyraldehyde:NAD+ oxidoreductase (rxn01459_c0), EC 1.2.1.3
   H2O + NADP + 4-Aminobutanal => 2 H+ + NADPH + GABA  (cytosol)
   Genes: AAVN02000002_1_54 or AAVN02000011_1_64

6. 4-aminobutanal:NAD+ 1-oxidoreductase (rxn01851_c0), EC 1.2.1.3
   H2O + NAD + 4-Aminobutanal => 2 H+ + NADH + GABA  (cytosol)
   Genes: AAVN02000002_1_54 or AAVN02000011_1_64

7. Indole-3-acetaldehyde:NAD+ oxidoreductase (rxn01937_c0), EC 1.2.1.3
   H2O + NAD + Indoleacetaldehyde <=> 2 H+ + NADH + Indoleacetate  (cytosol)
   Genes: AAVN02000002_1_54 or AAVN02000011_1_64

8. 2-Propyn-1-al:NAD+ oxidoreductase (rxn02106_c0), EC 1.2.1.3
   H2O + NAD + 2-Propyn-1-al <=> 2 H+ + NADH + Propynoate  (cytosol)
   Genes: AAVN02000002_1_54 or AAVN02000011_1_64

9. D-Glucuronolactone:NAD+ oxidoreductase (rxn02122_c0), EC 1.2.1.3
   2 H2O + NAD + Glucurone => 3 H+ + NADH + D-Glucarate  (cytosol)
   Genes: AAVN02000002_1_54 or AAVN02000011_1_64

10. 4-Trimethylammoniobutanal:NAD+ 1-oxidoreductase (rxn02350_c0), EC 1.2.1.3
   H2O + NAD + 4-Trimethylammoniobutanal <=> 2 H+ + NADH + gamma-butyrobetaine  (cytosol)
   Genes: AAVN02000002_1_54 or AAVN02000011_1_64

11. 3,4-Dihydroxyphenylacetaldehyde:NAD+ oxidoreductase (rxn02364_c0), EC 1.2.1.3
   H2O + NAD + Protocatechuatealdehyde <=> 2 H+ + NADH + Homoprotocatechuate  (cytosol)
   Genes: AAVN02000002_1_54 or AAVN02000011_1_64

12. (S)-Methylmalonate semialdehyde:NAD+ oxidoreductase (rxn02729_c0), EC 1.2.1.3
   H2O + NAD + 3-Oxo-2-methylpropanoate <=> 2 H+ + NADH + Methylmalonate  (cytosol)
   Genes: AAVN02000002_1_54 or AAVN02000011_1_64

13. Imidazole acetaldehyde:NAD+ oxidoreductase (rxn02853_c0), EC 1.2.1.3
   H2O + NAD + Imidazole acetaldehyde <=> 2 H+ + NADH + 4-Imidazoleacetate  (cytosol)
   Genes: AAVN02000002_1_54 or AAVN02000011_1_64

14. 3alpha,7alpha-Dihydroxy-5beta-cholestan-26-al:NAD+ oxidoreductase (rxn03106_c0), EC 1.2.1.3
   H2O + NAD + 3alpha,7alpha-Dihydroxy-5beta-cholestan-26-al <=> 2 H+ + NADH + 3alpha,7alpha-Dihydroxy-5beta-cholestanate  (cytosol)
   Genes: AAVN02000002_1_54 or AAVN02000011_1_64

15. 3,4-Dihydroxymandelaldehyde:NAD+ oxidoreductase (rxn03335_c0), EC 1.2.1.3
   H2O + NAD + 3,4-Dihydroxymandelaldehyde <=> 2 H+ + NADH + Dihydroxymandelic acid  (cytosol)
   Genes: AAVN02000002_1_54 or AAVN02000011_1_64

16. 3-Methoxy-4-hydroxyphenylglycolaldehyde:NAD+ oxidoreductase (rxn03343_c0), EC 1.2.1.3
   H2O + NAD + 3-Methoxy-4-hydroxyphenylglycolaldehyde <=> 2 H+ + NADH + Vanillylmandelic acid  (cytosol)
   Genes: AAVN02000002_1_54 or AAVN02000011_1_64

17. 5-Hydroxyindoleacetaldehyde:NAD+ oxidoreductase (rxn03354_c0), EC 1.2.1.3
   H2O + NAD + 5-Hydroxyindoleacetaldehyde <=> 2 H+ + NADH + 5-Hydroxyindoleacetate  (cytosol)
   Genes: AAVN02000002_1_54 or AAVN02000011_1_64

18. N4-Acetylaminobutanal:NAD+ oxidoreductase (rxn03423_c0), EC 1.2.1.3
   H2O + NAD + N4-Acetylaminobutanal <=> 2 H+ + NADH + 4-Acetamidobutanoate  (cytosol)
   Genes: AAVN02000002_1_54 or AAVN02000011_1_64

19. Chloroacetaldehyde:NAD+ oxidoreductase (rxn03598_c0), EC 1.2.1.3
   H2O + NAD + 2-Chloroethanal <=> 2 H+ + NADH + Chloroacetic acid  (cytosol)
   Genes: AAVN02000011_1_64

20. Aldehyde:NAD+ oxidoreductase (rxn04234_c0), EC 1.2.1.3
   H2O + NAD + Perillaldehyde <=> 2 H+ + NADH + Perillic acid  (cytosol)
   Genes: AAVN02000002_1_54 or AAVN02000011_1_64

21. 1-octanal dehydrogenase (NAD+) (rxn09975_c0), EC 1.2.1.3
   H2O + NAD + octanal <=> 2 H+ + NADH + octanoate  (cytosol)
   Genes: AAVN02000002_1_54 or AAVN02000011_1_64

22. fatty aldehyde dehydrogenase (rxn19124_c0), EC 1.2.1.3
   H2O + NAD + 1-Octanal <=> 2 H+ + NADH + octanoate  (cytosol)
   Genes: AAVN02000002_1_54 or AAVN02000011_1_64

23. aldehyde dehydrogenase, putative / antiquitin, putative (rxn31363_c0), EC 1.2.1.3
   H2O + NADP + Acetaldehyde => 2 H+ + NADPH + Acetate  (cytosol)
   Genes: AAVN02000002_1_54 or AAVN02000011_1_64

24. 3-Butyn-1-al:NAD+ oxidoreductase (rxn33160_c0), EC 1.2.1.3
   H2O + NAD + 3-Butyn-1-al <=> 2 H+ + NADH + 3-Butynoate  (cytosol)
   Genes: AAVN02000002_1_54 or AAVN02000011_1_64

25. ALDEHYDE DEHYDROGENASE (rxn38862_c0), EC 1.2.1.3
   H2O + NAD + 2-Oxopropanal => 2 H+ + Pyruvate + NADH  (cytosol)
   Genes: AAVN02000002_1_54 or AAVN02000011_1_64